Leptolyngbya_sp.O-77 (paromita98/RECONSTRUCTION-OF-GENOME-SCALE-METABOLIC-MODEL): pentose phosphate pathway (oxidative branch) I
Organism: an organism or community that the file does not name
5 reactions and 2 genes.

1. D-glucose-6-phosphate:NADP+ 1-oxidoreductase (rxn00604_c0), EC 1.1.1.49
   NADP + D-glucose-6-phosphate ⇌ H+ + NADPH + 6-phospho-D-glucono-1-5-lactone  (cytosol)
   Genes: NZ_AP017367_1_2868334_2867045

2. beta-D-Glucose-6-phosphate:NADP+ 1-oxoreductase (rxn01975_c0), EC 1.1.1.49
   NADP + beta-D-Glucose 6-phosphate ⇌ H+ + NADPH + 6-phospho-D-glucono-1-5-lactone  (cytosol)
   Genes: NZ_AP017367_1_2868334_2867045

3. D-glucose-6-phosphate:NADP+ 1-oxidoreductase (rxn15072_c0), EC 1.1.1.49
   NADP + 6-O-phosphonato-alpha-D-glucopyranose ⇌ H+ + NADPH + 6-phospho-D-glucono-1-5-lactone  (cytosol)
   Genes: NZ_AP017367_1_2868334_2867045

4. 6-Phospho-D-gluconate:NADP+ 2-oxidoreductase (decarboxylating) (rxn01115_c0), EC 1.1.1.44
   NADP + 6-Phospho-D-gluconate → CO2 + NADPH + D-Ribulose5-phosphate  (cytosol)
   Genes: NZ_AP017367_1_2078644_2080038

5. rxn11040 (rxn11040_c0), EC 1.1.1.44
   NAD + 6-Phospho-D-gluconate → CO2 + NADH + D-Ribulose5-phosphate  (cytosol)
   Genes: NZ_AP017367_1_2078644_2080038